Glycerolipid metabolism in Micrococcus luteus
Subsystem of Micrococcus_SEED_model (itsamit/GCM), a genome-scale metabolic model of Micrococcus luteus. It holds 3 reactions and 5 genes.
The model file names no subsystems; reactions are grouped by the subsystem or pathway that their identifiers have in BiGG, VMH, KEGG or MetaCyc, so a group may be only a fragment of its pathway.

1. ATP:glycerol 3-phosphotransferase, EC 2.7.1.30
   ATP + Glycerol <=> ADP + H+ + Glycerol-3-phosphate  (cytosol_0)
   Genes: fig|6666666.1000594.peg.877

2. Glycerol:NAD+ oxidoreductase, EC 1.1.1.-, 1.1.1.1, 1.1.1.21
   NAD + Glycerol <=> NADH + H+ + D-Glyceraldehyde  (cytosol_0)
   Genes: fig|6666666.1000594.peg.1047 or fig|6666666.1000594.peg.922

3. D-Glyceraldehyde:NAD+ oxidoreductase, EC 1.2.1.3
   H2O + NAD + D-Glyceraldehyde => NADH + 2 H+ + Glycerate  (cytosol_0)
   Genes: fig|6666666.1000594.peg.765 or fig|6666666.1000594.peg.1046